SRR9275485.asm1 (Gibbons-Lab/2021_microbiome_course_data): Aromatic Compound degradation
Organism: an organism or community that the file does not name
7 reactions and 6 genes.
The model file names no subsystems; reactions are grouped by the subsystem or pathway that their identifiers have in BiGG, VMH, KEGG or MetaCyc, so a group may be only a fragment of its pathway.

1. Benzaldehyde dehydrogenase (BZDH), EC 1.2.1.28, 1.2.1.29
   Benzaldehyde + H2O + NAD+ <=> Benzoate + 2 H+ + NADH  (cytosol)
   Genes: k141_164_51
   Rhea 11840, 11841; KEGG R01419, R01486; MetaNetX MNXR96365

2. Benzylsuccinate synthase (BZSS), EC 4.1.99.11
   Fumarate + Toluene <=> Benzylsuccinate  (cytosol)
   Genes: k141_49_59 and k141_49_60
   Rhea 10416, 10417; KEGG R05598; MetaNetX MNXR96369

3. Benzylsuccinate CoA-transferase (BZSCT), EC 2.8.3.15
   Benzylsuccinate + Succinyl-CoA <=> Benzylsuccinyl-CoA + Succinate  (cytosol)
   Rhea 16469, 16470; KEGG R05588; MetaNetX MNXR96368

4. Benzylsuccinyl-CoA dehydrogenase (BZSCD)
   Benzylsuccinyl-CoA + FAD <=> FADH2 + E-Phenylitaconyl-CoA  (cytosol)
   Rhea 20876, 20877; MetaNetX MNXR96367

5. Phenylitaconyl-CoA hydratase (PICH), EC 4.2.1.-
   H2O + E-Phenylitaconyl-CoA <=> (Hydroxymethylphenyl)succinyl-CoA  (cytosol)
   Genes: k141_89_159
   KEGG R05599; MetaNetX MNXR102822

6. 2-[hydroxy(phenyl)methyl]-succinyl-CoA dehydrogenase (HMPSCD)
   (Hydroxymethylphenyl)succinyl-CoA + NAD+ <=> H+ + NADH + O-Succinylbenzoyl-CoA  (cytosol)
   Genes: k141_135_291 and k141_8_70
   MetaNetX MNXR100668

7. 4-hydroxybenzaldehyde dehydrogenase (VNDH_2), EC 1.2.1.28, 1.2.1.64
   4-Hydroxybenzaldehyde + H2O + NAD+ <=> 4-Hydroxybenzoate + 2 H+ + NADH  (cytosol)
   Genes: k141_164_51
   Rhea 20305, 20306; KEGG R01293; MetaNetX MNXR105209

Genes: k141_164_51, k141_49_59, k141_49_60, k141_135_291, k141_8_70, k141_89_159